A KEGG organism pathway
Organism: Chlamydia trachomatis L2b/795 (Prokaryotes > Bacteria > Chlamydiota > Chlamydia) (part 1 of 3)
Derived from the reference map by orthology, which does not show that the pathway is active here.

Reaction sequence 1
Step 1: Acetyl-[acyl-carrier protein] + Malonyl-[acyl-carrier protein] <=> Acetoacetyl-[acp]. Acetyl-[acyl-carrier protein] + Malonyl-[acyl-carrier protein] <=> Acetoacetyl-[acp] + CO2 + Acyl-carrier protein (R04355, EC 2.3.1.179). Catalysed by 3-oxoacyl-[acyl-carrier-protein] synthase II: L2B795_00818.
Step 2: Acetoacetyl-[acp] <=> (3R)-3-Hydroxybutanoyl-[acyl-carrier protein]. (3R)-3-Hydroxybutanoyl-[acyl-carrier protein] + NADP+ <=> Acetoacetyl-[acp] + NADPH + H+ (R04533, EC 1.1.1.100). Catalysed by 3-oxoacyl-[acyl-carrier protein] reductase: L2B795_00243.
Step 3: (3R)-3-Hydroxybutanoyl-[acyl-carrier protein] <=> But-2-enoyl-[acyl-carrier protein]. (3R)-3-Hydroxybutanoyl-[acyl-carrier protein] <=> But-2-enoyl-[acyl-carrier protein] + H2O (R04428, EC 4.2.1.59). Catalysed by 3-hydroxyacyl-[acyl-carrier-protein] dehydratase: L2B795_00559.
Step 4: But-2-enoyl-[acyl-carrier protein] <=> Butyryl-[acp]. Butyryl-[acp] + NAD+ <=> But-2-enoyl-[acyl-carrier protein] + NADH + H+ (R04429, EC 1.3.1.9). Catalysed by enoyl-[acyl-carrier protein] reductase I: L2B795_00105. Alternatively: Butyryl-[acp] + NADP+ <=> But-2-enoyl-[acyl-carrier protein] + NADPH + H+ (R04430, EC 1.3.1.10). Catalysed by enoyl-[acyl-carrier protein] reductase I: L2B795_00105.
Step 5: Butyryl-[acp] + Malonyl-[acyl-carrier protein] <=> 3-Oxohexanoyl-[acp]. Butyryl-[acp] + Malonyl-[acyl-carrier protein] <=> 3-Oxohexanoyl-[acp] + CO2 + Acyl-carrier protein (R04952, EC 2.3.1.179). Catalysed by 3-oxoacyl-[acyl-carrier-protein] synthase II: L2B795_00818.
Step 6: 3-Oxohexanoyl-[acp] <=> (3R)-3-Hydroxyhexanoyl-[acyl-carrier protein]. (3R)-3-Hydroxyhexanoyl-[acyl-carrier protein] + NADP+ <=> 3-Oxohexanoyl-[acp] + NADPH + H+ (R04953, EC 1.1.1.100). Catalysed by 3-oxoacyl-[acyl-carrier protein] reductase: L2B795_00243.
Step 7: (3R)-3-Hydroxyhexanoyl-[acyl-carrier protein] <=> trans-Hex-2-enoyl-[acp]. (3R)-3-Hydroxyhexanoyl-[acyl-carrier protein] <=> trans-Hex-2-enoyl-[acp] + H2O (R04954, EC 4.2.1.59). Catalysed by 3-hydroxyacyl-[acyl-carrier-protein] dehydratase: L2B795_00559.
Step 8: trans-Hex-2-enoyl-[acp] <=> Hexanoyl-[acp]. Hexanoyl-[acp] + NAD+ <=> trans-Hex-2-enoyl-[acp] + NADH + H+ (R04955, EC 1.3.1.9). Catalysed by enoyl-[acyl-carrier protein] reductase I: L2B795_00105. Alternatively: Hexanoyl-[acp] + NADP+ <=> trans-Hex-2-enoyl-[acp] + NADPH + H+ (R04956, EC 1.3.1.10). Catalysed by enoyl-[acyl-carrier protein] reductase I: L2B795_00105.
Step 9: Hexanoyl-[acp] + Malonyl-[acyl-carrier protein] <=> 3-Oxooctanoyl-[acp]. Hexanoyl-[acp] + Malonyl-[acyl-carrier protein] <=> 3-Oxooctanoyl-[acp] + CO2 + Acyl-carrier protein (R04957, EC 2.3.1.179). Catalysed by 3-oxoacyl-[acyl-carrier-protein] synthase II: L2B795_00818.
Step 10: 3-Oxooctanoyl-[acp] <=> (3R)-3-Hydroxyoctanoyl-[acyl-carrier protein]. (3R)-3-Hydroxyoctanoyl-[acyl-carrier protein] + NADP+ <=> 3-Oxooctanoyl-[acp] + NADPH + H+ (R04536, EC 1.1.1.100). Catalysed by 3-oxoacyl-[acyl-carrier protein] reductase: L2B795_00243.
Step 11: (3R)-3-Hydroxyoctanoyl-[acyl-carrier protein] <=> trans-Oct-2-enoyl-[acp]. (3R)-3-Hydroxyoctanoyl-[acyl-carrier protein] <=> trans-Oct-2-enoyl-[acp] + H2O (R04537, EC 4.2.1.59). Catalysed by 3-hydroxyacyl-[acyl-carrier-protein] dehydratase: L2B795_00559.
Step 12: trans-Oct-2-enoyl-[acp] <=> Octanoyl-[acp]. Octanoyl-[acp] + NAD+ <=> trans-Oct-2-enoyl-[acp] + NADH + H+ (R04958, EC 1.3.1.9). Catalysed by enoyl-[acyl-carrier protein] reductase I: L2B795_00105. Alternatively: Octanoyl-[acp] + NADP+ <=> trans-Oct-2-enoyl-[acp] + NADPH + H+ (R04959, EC 1.3.1.10). Catalysed by enoyl-[acyl-carrier protein] reductase I: L2B795_00105.
Step 13: Octanoyl-[acp] + Malonyl-[acyl-carrier protein] <=> 3-Oxodecanoyl-[acp]. Octanoyl-[acp] + Malonyl-[acyl-carrier protein] <=> 3-Oxodecanoyl-[acp] + CO2 + Acyl-carrier protein (R04960, EC 2.3.1.179). Catalysed by 3-oxoacyl-[acyl-carrier-protein] synthase II: L2B795_00818.
Step 14: 3-Oxodecanoyl-[acp] <=> (3R)-3-Hydroxydecanoyl-[acyl-carrier protein]. (3R)-3-Hydroxydecanoyl-[acyl-carrier protein] + NADP+ <=> 3-Oxodecanoyl-[acp] + NADPH (R04534, EC 1.1.1.100). Catalysed by 3-oxoacyl-[acyl-carrier protein] reductase: L2B795_00243.
Step 15: (3R)-3-Hydroxydecanoyl-[acyl-carrier protein] <=> trans-Dec-2-enoyl-[acp]. (3R)-3-Hydroxydecanoyl-[acyl-carrier protein] <=> trans-Dec-2-enoyl-[acp] + H2O (R04535, EC 4.2.1.59). Catalysed by 3-hydroxyacyl-[acyl-carrier-protein] dehydratase: L2B795_00559.
Step 16: trans-Dec-2-enoyl-[acp] <=> Decanoyl-[acp]. Decanoyl-[acp] + NAD+ <=> trans-Dec-2-enoyl-[acp] + NADH + H+ (R04961, EC 1.3.1.9). Catalysed by enoyl-[acyl-carrier protein] reductase I: L2B795_00105. Alternatively: Decanoyl-[acp] + NADP+ <=> trans-Dec-2-enoyl-[acp] + NADPH + H+ (R04962, EC 1.3.1.10). Catalysed by enoyl-[acyl-carrier protein] reductase I: L2B795_00105.
Step 17: Decanoyl-[acp] + Malonyl-[acyl-carrier protein] <=> 3-Oxododecanoyl-[acp]. Decanoyl-[acp] + Malonyl-[acyl-carrier protein] <=> 3-Oxododecanoyl-[acp] + CO2 + Acyl-carrier protein (R04963, EC 2.3.1.179). Catalysed by 3-oxoacyl-[acyl-carrier-protein] synthase II: L2B795_00818.
Step 18: 3-Oxododecanoyl-[acp] <=> (3R)-3-Hydroxydodecanoyl-[acyl-carrier protein]. (3R)-3-Hydroxydodecanoyl-[acyl-carrier protein] + NADP+ <=> 3-Oxododecanoyl-[acp] + NADPH + H+ (R04964, EC 1.1.1.100). Catalysed by 3-oxoacyl-[acyl-carrier protein] reductase: L2B795_00243.
Step 19: (3R)-3-Hydroxydodecanoyl-[acyl-carrier protein] <=> trans-Dodec-2-enoyl-[acp]. (3R)-3-Hydroxydodecanoyl-[acyl-carrier protein] <=> trans-Dodec-2-enoyl-[acp] + H2O (R04965, EC 4.2.1.59). Catalysed by 3-hydroxyacyl-[acyl-carrier-protein] dehydratase: L2B795_00559.
Step 20: trans-Dodec-2-enoyl-[acp] <=> Dodecanoyl-[acyl-carrier protein]. Dodecanoyl-[acyl-carrier protein] + NAD+ <=> trans-Dodec-2-enoyl-[acp] + NADH + H+ (R04724, EC 1.3.1.9). Catalysed by enoyl-[acyl-carrier protein] reductase I: L2B795_00105. Alternatively: Dodecanoyl-[acyl-carrier protein] + NADP+ <=> trans-Dodec-2-enoyl-[acp] + NADPH + H+ (R04725, EC 1.3.1.10). Catalysed by enoyl-[acyl-carrier protein] reductase I: L2B795_00105.
Step 21: Dodecanoyl-[acyl-carrier protein] + Malonyl-[acyl-carrier protein] <=> 3-Oxotetradecanoyl-[acp]. Dodecanoyl-[acyl-carrier protein] + Malonyl-[acyl-carrier protein] <=> 3-Oxotetradecanoyl-[acp] + CO2 + Acyl-carrier protein (R04726, EC 2.3.1.179). Catalysed by 3-oxoacyl-[acyl-carrier-protein] synthase II: L2B795_00818.
Step 22: 3-Oxotetradecanoyl-[acp] <=> (3R)-3-Hydroxytetradecanoyl-[acyl-carrier protein]. (3R)-3-Hydroxytetradecanoyl-[acyl-carrier protein] + NADP+ <=> 3-Oxotetradecanoyl-[acp] + NADPH + H+ (R04566, EC 1.1.1.100). Catalysed by 3-oxoacyl-[acyl-carrier protein] reductase: L2B795_00243.
Step 23: (3R)-3-Hydroxytetradecanoyl-[acyl-carrier protein] <=> trans-Tetradec-2-enoyl-[acp]. (3R)-3-Hydroxytetradecanoyl-[acyl-carrier protein] <=> trans-Tetradec-2-enoyl-[acp] + H2O (R04568, EC 4.2.1.59). Catalysed by 3-hydroxyacyl-[acyl-carrier-protein] dehydratase: L2B795_00559.
Step 24: trans-Tetradec-2-enoyl-[acp] <=> Tetradecanoyl-[acp]. Tetradecanoyl-[acp] + NAD+ <=> trans-Tetradec-2-enoyl-[acp] + NADH + H+ (R04966, EC 1.3.1.9). Catalysed by enoyl-[acyl-carrier protein] reductase I: L2B795_00105. Alternatively: Tetradecanoyl-[acp] + NADP+ <=> trans-Tetradec-2-enoyl-[acp] + NADPH + H+ (R04967, EC 1.3.1.10). Catalysed by enoyl-[acyl-carrier protein] reductase I: L2B795_00105.
Step 25: Tetradecanoyl-[acp] + Malonyl-[acyl-carrier protein] <=> 3-Oxohexadecanoyl-[acp]. Tetradecanoyl-[acp] + Malonyl-[acyl-carrier protein] <=> 3-Oxohexadecanoyl-[acp] + CO2 + Acyl-carrier protein (R04968, EC 2.3.1.179). Catalysed by 3-oxoacyl-[acyl-carrier-protein] synthase II: L2B795_00818.
Step 26: 3-Oxohexadecanoyl-[acp] <=> (3R)-3-Hydroxypalmitoyl-[acyl-carrier protein]. (3R)-3-Hydroxypalmitoyl-[acyl-carrier protein] + NADP+ <=> 3-Oxohexadecanoyl-[acp] + NADPH + H+ (R04543, EC 1.1.1.100). Catalysed by 3-oxoacyl-[acyl-carrier protein] reductase: L2B795_00243.
Step 27: (3R)-3-Hydroxypalmitoyl-[acyl-carrier protein] <=> trans-Hexadec-2-enoyl-[acp]. (3R)-3-Hydroxypalmitoyl-[acyl-carrier protein] <=> trans-Hexadec-2-enoyl-[acp] + H2O (R04544, EC 4.2.1.59). Catalysed by 3-hydroxyacyl-[acyl-carrier-protein] dehydratase: L2B795_00559.
Step 28: trans-Hexadec-2-enoyl-[acp] <=> Hexadecanoyl-[acp]. Hexadecanoyl-[acp] + NAD+ <=> trans-Hexadec-2-enoyl-[acp] + NADH + H+ (R04969, EC 1.3.1.9). Catalysed by enoyl-[acyl-carrier protein] reductase I: L2B795_00105. Alternatively: Hexadecanoyl-[acp] + NADP+ <=> trans-Hexadec-2-enoyl-[acp] + NADPH + H+ (R04970, EC 1.3.1.10). Catalysed by enoyl-[acyl-carrier protein] reductase I: L2B795_00105.

Reaction sequence 2
Step 1: beta-D-Glucose 6-phosphate <=> D-Glucono-1,5-lactone 6-phosphate. beta-D-Glucose 6-phosphate + NADP+ <=> D-Glucono-1,5-lactone 6-phosphate + NADPH + H+ (R02736, EC 1.1.1.363, 1.1.1.49). Catalysed by glucose-6-phosphate 1-dehydrogenase: L2B795_00187. Alternatively: beta-D-Glucose 6-phosphate + NAD+ <=> D-Glucono-1,5-lactone 6-phosphate + NADH + H+ (R10907, EC 1.1.1.363). Catalysed by glucose-6-phosphate 1-dehydrogenase: L2B795_00187.
Step 2: D-Glucono-1,5-lactone 6-phosphate <=> 6-Phospho-D-gluconate. D-Glucono-1,5-lactone 6-phosphate + H2O <=> 6-Phospho-D-gluconate (R02035, EC 3.1.1.31). Catalysed by 6-phosphogluconolactonase: L2B795_00188.
Step 3: 6-Phospho-D-gluconate <=> D-Ribulose 5-phosphate. 6-Phospho-D-gluconate + NADP+ <=> D-Ribulose 5-phosphate + CO2 + NADPH + H+ (R01528, EC 1.1.1.44). Catalysed by 6-phosphogluconate dehydrogenase: L2B795_00066. Alternatively: 6-Phospho-D-gluconate + NAD+ <=> D-Ribulose 5-phosphate + CO2 + NADH + H+ (R10221, EC 1.1.1.343). Catalysed by 6-phosphogluconate dehydrogenase: L2B795_00066.
Step 4: D-Ribulose 5-phosphate <=> D-Xylulose 5-phosphate (R01529, EC 5.1.3.1). Catalysed by ribulose-phosphate 3-epimerase: L2B795_00123.
Step 5: From the product of step 3: D-Ribulose 5-phosphate <=> D-Ribose 5-phosphate. D-Ribose 5-phosphate <=> D-Ribulose 5-phosphate (R01056, EC 5.3.1.6). Catalysed by ribose 5-phosphate isomerase A: L2B795_00217.
Step 6: D-Ribose 5-phosphate + D-Xylulose 5-phosphate <=> Sedoheptulose 7-phosphate + D-Glyceraldehyde 3-phosphate. Sedoheptulose 7-phosphate + D-Glyceraldehyde 3-phosphate <=> D-Ribose 5-phosphate + D-Xylulose 5-phosphate (R01641, EC 2.2.1.1). Catalysed by transketolase: L2B795_00797.
Step 7: Sedoheptulose 7-phosphate + D-Glyceraldehyde 3-phosphate <=> D-Erythrose 4-phosphate + D-Fructose 6-phosphate (R08575, EC 2.2.1.2). Catalysed by transaldolase: L2B795_00319.
Step 8: D-Erythrose 4-phosphate + D-Xylulose 5-phosphate <=> D-Fructose 6-phosphate + D-Glyceraldehyde 3-phosphate. D-Fructose 6-phosphate + D-Glyceraldehyde 3-phosphate <=> D-Erythrose 4-phosphate + D-Xylulose 5-phosphate (R01067, EC 2.2.1.1). Catalysed by transketolase: L2B795_00797.
Step 9: D-Fructose 6-phosphate <=> alpha-D-Glucose 6-phosphate. alpha-D-Glucose 6-phosphate <=> D-Fructose 6-phosphate (R13199, EC 5.3.1.9). Catalysed by glucose-6-phosphate isomerase: L2B795_00392.
Step 10: alpha-D-Glucose 6-phosphate <=> beta-D-Glucose 6-phosphate (R02739, EC 5.3.1.9). Catalysed by glucose-6-phosphate isomerase: L2B795_00392.

Reaction sequence 3
Step 1: L-Glutamate <=> L-Glutamyl-tRNA(Glu). tRNA(Glu) + L-Glutamate + ATP <=> L-Glutamyl-tRNA(Glu) + Diphosphate + AMP (R05578, EC 6.1.1.17). Catalysed by glutamyl-tRNA synthetase: L2B795_00465.
Step 2: L-Glutamyl-tRNA(Glu) <=> (S)-4-Amino-5-oxopentanoate. L-Glutamyl-tRNA(Glu) + NADPH + H+ <=> (S)-4-Amino-5-oxopentanoate + tRNA(Glu) + NADP+ (R04109, EC 1.2.1.70). Catalysed by glutamyl-tRNA reductase: L2B795_00697.
Step 3: (S)-4-Amino-5-oxopentanoate <=> 5-Aminolevulinate. 5-Aminolevulinate <=> (S)-4-Amino-5-oxopentanoate (R02272, EC 5.4.3.8). Catalysed by glutamate-1-semialdehyde 2,1-aminomutase: L2B795_00214.
Step 4: 5-Aminolevulinate <=> Porphobilinogen. 2 5-Aminolevulinate <=> Porphobilinogen + 2 H2O (R00036, EC 4.2.1.24). Catalysed by porphobilinogen synthase: L2B795_00665.
Step 5: Porphobilinogen <=> Hydroxymethylbilane. 4 Porphobilinogen + H2O <=> Hydroxymethylbilane + 4 Ammonia (R00084, EC 2.5.1.61). Catalysed by hydroxymethylbilane synthase: L2B795_00305.
Step 6: Hydroxymethylbilane <=> Uroporphyrinogen III. Hydroxymethylbilane <=> Uroporphyrinogen III + H2O (R03165, EC 4.2.1.75). Catalysed by uroporphyrinogen-III synthase: L2B795_00452.
Step 7: Uroporphyrinogen III <=> Coproporphyrinogen III. Uroporphyrinogen III <=> Coproporphyrinogen III + 4 CO2 (R03197, EC 4.1.1.37). Catalysed by uroporphyrinogen decarboxylase: L2B795_00791.
Step 8: Coproporphyrinogen III <=> Protoporphyrinogen IX. Coproporphyrinogen III + 2 S-Adenosyl-L-methionine <=> Protoporphyrinogen IX + 2 CO2 + 2 L-Methionine + 2 5'-Deoxyadenosine (R06895, EC 1.3.98.3). Catalysed by oxygen-independent coproporphyrinogen III oxidase: L2B795_00790.
Step 9: Protoporphyrinogen IX <=> Protoporphyrin. Protoporphyrinogen IX + 3 Oxygen <=> Protoporphyrin + 3 Hydrogen peroxide (R03222, EC 1.3.3.4). Catalysed by protoporphyrinogen/coproporphyrinogen III oxidase: L2B795_00789.
Step 10: Protoporphyrin <=> Heme. Protoporphyrin + Fe2+ <=> Heme + 2 H+ (R00310, EC 4.98.1.1). Catalysed by protoporphyrin/coproporphyrin ferrochelatase: L2B795_00510.

Reaction sequence 4 (genes listed for only part of it)
Step 1: GTP <=> 2,5-Diamino-6-(5-phospho-D-ribosylamino)pyrimidin-4(3H)-one. GTP + 4 H2O <=> Formate + 2,5-Diamino-6-(5-phospho-D-ribosylamino)pyrimidin-4(3H)-one + 2 Orthophosphate (R00425, EC 3.5.4.25). Catalysed by 3,4-dihydroxy 2-butanone 4-phosphate synthase / GTP cyclohydrolase II: L2B795_00771.
Step 2: 2,5-Diamino-6-(5-phospho-D-ribosylamino)pyrimidin-4(3H)-one <=> Dihydroneopterin phosphate. 2,5-Diamino-6-(5-phospho-D-ribosylamino)pyrimidin-4(3H)-one <=> Dihydroneopterin phosphate + H2O (R11072, EC 4.2.1.160). Catalysed by 2,5-diamino-6-(5-phospho-D-ribosylamino)pyrimidin-4(3H)-one isomerase/dehydratase: L2B795_00337.
Step 3: Dihydroneopterin phosphate <=> 7,8-Dihydroneopterin. Reaction R04621. No gene is listed for this step.
Step 4: 7,8-Dihydroneopterin <=> 6-(Hydroxymethyl)-7,8-dihydropterin. 7,8-Dihydroneopterin <=> Glycolaldehyde + 6-(Hydroxymethyl)-7,8-dihydropterin (R03504, EC 4.1.2.25). Catalysed by 7,8-dihydroneopterin aldolase/epimerase/oxygenase: L2B795_00645.
Step 5: 6-(Hydroxymethyl)-7,8-dihydropterin <=> 6-Hydroxymethyl-7,8-dihydropterin diphosphate. ATP + 6-(Hydroxymethyl)-7,8-dihydropterin <=> AMP + 6-Hydroxymethyl-7,8-dihydropterin diphosphate (R03503, EC 2.7.6.3). Catalysed by 2-amino-4-hydroxy-6-hydroxymethyldihydropteridine diphosphokinase / dihydropteroate synthase: L2B795_00644.
Step 6: From the product of step 4: 6-(Hydroxymethyl)-7,8-dihydropterin <=> Dihydropteroate. 6-(Hydroxymethyl)-7,8-dihydropterin + 4-Aminobenzoate <=> Dihydropteroate + H2O (R03066, EC 2.5.1.15). Catalysed by 2-amino-4-hydroxy-6-hydroxymethyldihydropteridine diphosphokinase / dihydropteroate synthase: L2B795_00644.
Step 7: From the product of step 5: 6-Hydroxymethyl-7,8-dihydropterin diphosphate <=> Dihydropteroate. 6-Hydroxymethyl-7,8-dihydropterin diphosphate + 4-Aminobenzoate <=> Diphosphate + Dihydropteroate (R03067, EC 2.5.1.15). Catalysed by 2-amino-4-hydroxy-6-hydroxymethyldihydropteridine diphosphokinase / dihydropteroate synthase: L2B795_00644.
Step 8: Dihydropteroate <=> Dihydrofolate. ATP + Dihydropteroate + L-Glutamate <=> ADP + Orthophosphate + Dihydrofolate (R02237, EC 6.3.2.12, 6.3.2.17). Catalysed by dihydrofolate synthase / folylpolyglutamate synthase: L2B795_00642.
Step 9: Dihydrofolate <=> Tetrahydrofolate. Tetrahydrofolate + NAD+ <=> Dihydrofolate + NADH + H+ (R00936, EC 1.5.1.3). Catalysed by dihydrofolate reductase: L2B795_00643. Alternatively: Tetrahydrofolate + NADP+ <=> Dihydrofolate + NADPH + H+ (R00939, EC 1.5.1.3). Catalysed by dihydrofolate reductase: L2B795_00643.

Reaction sequence 5
Step 1: ADP <=> dADP. dADP + Thioredoxin disulfide + H2O <=> Thioredoxin + ADP (R02017, EC 1.17.4.1). Catalysed by ribonucleoside-diphosphate reductase alpha chain: L2B795_00880; ribonucleoside-diphosphate reductase beta chain: L2B795_00881.
Step 2: dADP <=> dATP. ATP + dADP <=> ADP + dATP (R01137, EC 2.7.4.6). Catalysed by nucleoside-diphosphate kinase: L2B795_00526.
Step 3: New starting compound: GDP <=> dGDP. dGDP + Thioredoxin disulfide + H2O <=> GDP + Thioredoxin (R02019, EC 1.17.4.1). Catalysed by ribonucleoside-diphosphate reductase alpha chain: L2B795_00880; ribonucleoside-diphosphate reductase beta chain: L2B795_00881.
Step 4: dGDP <=> dGTP. ATP + dGDP <=> ADP + dGTP (R01857, EC 2.7.4.6). Catalysed by nucleoside-diphosphate kinase: L2B795_00526.
Step 5: New starting compound: CDP <=> dCDP. dCDP + Thioredoxin disulfide + H2O <=> Thioredoxin + CDP (R02024, EC 1.17.4.1). Catalysed by ribonucleoside-diphosphate reductase alpha chain: L2B795_00880; ribonucleoside-diphosphate reductase beta chain: L2B795_00881.
Step 6: dCDP <=> dCTP. ATP + dCDP <=> ADP + dCTP (R02326, EC 2.7.4.6). Catalysed by nucleoside-diphosphate kinase: L2B795_00526.
Step 7: New starting compound: UDP <=> dUDP. dUDP + Thioredoxin disulfide + H2O <=> Thioredoxin + UDP (R02018, EC 1.17.4.1). Catalysed by ribonucleoside-diphosphate reductase alpha chain: L2B795_00880; ribonucleoside-diphosphate reductase beta chain: L2B795_00881.
Step 8: dUDP <=> dUTP. ATP + dUDP <=> ADP + dUTP (R02331, EC 2.7.4.6). Catalysed by nucleoside-diphosphate kinase: L2B795_00526.

Reaction sequence 6
Step 1: Phosphoenolpyruvate + D-Erythrose 4-phosphate <=> 2-Dehydro-3-deoxy-D-arabino-heptonate 7-phosphate. Phosphoenolpyruvate + D-Erythrose 4-phosphate + H2O <=> 2-Dehydro-3-deoxy-D-arabino-heptonate 7-phosphate + Orthophosphate (R01826, EC 2.5.1.54). Catalysed by 3-deoxy-7-phosphoheptulonate synthase: L2B795_00396.
Step 2: 2-Dehydro-3-deoxy-D-arabino-heptonate 7-phosphate <=> 3-Dehydroquinate. 2-Dehydro-3-deoxy-D-arabino-heptonate 7-phosphate <=> 3-Dehydroquinate + Orthophosphate (R03083, EC 4.2.3.4). Catalysed by 3-dehydroquinate synthase: L2B795_00383.
Step 3: 3-Dehydroquinate <=> 3-Dehydroshikimate. 3-Dehydroquinate <=> 3-Dehydroshikimate + H2O (R03084, EC 4.2.1.10). Catalysed by 3-dehydroquinate dehydratase / shikimate dehydrogenase: L2B795_00384.
Step 4: 3-Dehydroshikimate <=> Shikimate. Shikimate + NADP+ <=> 3-Dehydroshikimate + NADPH + H+ (R02413, EC 1.1.1.25). Catalysed by 3-dehydroquinate dehydratase / shikimate dehydrogenase: L2B795_00384.
Step 5: Shikimate <=> Shikimate 3-phosphate. ATP + Shikimate <=> ADP + Shikimate 3-phosphate (R02412, EC 2.7.1.71). Catalysed by shikimate kinase: L2B795_00381.
Step 6: Shikimate 3-phosphate <=> 5-O-(1-Carboxyvinyl)-3-phosphoshikimate. Phosphoenolpyruvate + Shikimate 3-phosphate <=> Orthophosphate + 5-O-(1-Carboxyvinyl)-3-phosphoshikimate (R03460, EC 2.5.1.19). Catalysed by 3-phosphoshikimate 1-carboxyvinyltransferase: L2B795_00380.
Step 7: 5-O-(1-Carboxyvinyl)-3-phosphoshikimate <=> Chorismate. 5-O-(1-Carboxyvinyl)-3-phosphoshikimate <=> Chorismate + Orthophosphate (R01714, EC 4.2.3.5). Catalysed by chorismate synthase: L2B795_00382.

Reaction sequence 7
Step 1: Glycerone phosphate <=> D-Glyceraldehyde 3-phosphate. D-Glyceraldehyde 3-phosphate <=> Glycerone phosphate (R01015, EC 5.3.1.1). Catalysed by triosephosphate isomerase (TIM): L2B795_00338.
Step 2: D-Glyceraldehyde 3-phosphate <=> 3-Phospho-D-glyceroyl phosphate. D-Glyceraldehyde 3-phosphate + Orthophosphate + NAD+ <=> 3-Phospho-D-glyceroyl phosphate + NADH + H+ (R01061, EC 1.2.1.12). Catalysed by glyceraldehyde 3-phosphate dehydrogenase (phosphorylating): L2B795_00532.
Step 3: 3-Phospho-D-glyceroyl phosphate <=> 3-Phospho-D-glycerate. ATP + 3-Phospho-D-glycerate <=> ADP + 3-Phospho-D-glyceroyl phosphate (R01512, EC 2.7.2.3). Catalysed by phosphoglycerate kinase: L2B795_00732.
Step 4: 3-Phospho-D-glycerate <=> 2-Phospho-D-glycerate. 2-Phospho-D-glycerate <=> 3-Phospho-D-glycerate (R01518, EC 5.4.2.11). Catalysed by 2,3-bisphosphoglycerate-dependent phosphoglycerate mutase: L2B795_00762.
Step 5: 2-Phospho-D-glycerate <=> Phosphoenolpyruvate. 2-Phospho-D-glycerate <=> Phosphoenolpyruvate + H2O (R00658, EC 4.2.1.11). Catalysed by enolase 1/2/3: L2B795_00615.
Step 6: Phosphoenolpyruvate <=> Pyruvate. ATP + Pyruvate <=> ADP + Phosphoenolpyruvate (R00200, EC 2.7.1.40). Catalysed by pyruvate kinase: L2B795_00343.

Reaction sequence 8
Step 1: UMP <=> UDP. ATP + UMP <=> ADP + UDP (R00158, EC 2.7.4.22). Catalysed by uridylate kinase: L2B795_00716.
Step 2: UDP <=> UTP. ATP + UDP <=> ADP + UTP (R00156, EC 2.7.4.6). Catalysed by nucleoside-diphosphate kinase: L2B795_00526.
Step 3: UTP <=> CTP. ATP + UTP + Ammonia <=> ADP + Orthophosphate + CTP (R00571, EC 6.3.4.2). Catalysed by CTP synthase: L2B795_00185. Alternatively: ATP + UTP + L-Glutamine + H2O <=> ADP + Orthophosphate + CTP + L-Glutamate (R00573, EC 6.3.4.2). Catalysed by CTP synthase: L2B795_00185.
Step 4: CTP <=> CDP. ATP + CDP <=> ADP + CTP (R00570, EC 2.7.4.6). Catalysed by nucleoside-diphosphate kinase: L2B795_00526.

Reaction sequence 9
Step 1: 2-Oxoglutarate + Enzyme N6-(lipoyl)lysine => [Dihydrolipoyllysine-residue succinyltransferase] S-succinyldihydrolipoyllysine. 2-Oxoglutarate + Thiamin diphosphate <=> 3-Carboxy-1-hydroxypropyl-ThPP + CO2 (R00621, EC 1.2.4.2). Catalysed by 2-oxoglutarate dehydrogenase E1 component: L2B795_00056. Then: 3-Carboxy-1-hydroxypropyl-ThPP + Enzyme N6-(lipoyl)lysine <=> [Dihydrolipoyllysine-residue succinyltransferase] S-succinyldihydrolipoyllysine + Thiamin diphosphate (R03316, EC 1.2.4.2). Catalysed by 2-oxoglutarate dehydrogenase E1 component: L2B795_00056. Alternatively: 2-Oxoglutarate + Enzyme N6-(lipoyl)lysine <=> [Dihydrolipoyllysine-residue succinyltransferase] S-succinyldihydrolipoyllysine + CO2 (R01700, EC 1.2.4.2). Catalysed by 2-oxoglutarate dehydrogenase E1 component: L2B795_00056.
Step 2: [Dihydrolipoyllysine-residue succinyltransferase] S-succinyldihydrolipoyllysine => Succinyl-CoA + Enzyme N6-(dihydrolipoyl)lysine. Succinyl-CoA + Enzyme N6-(dihydrolipoyl)lysine <=> CoA + [Dihydrolipoyllysine-residue succinyltransferase] S-succinyldihydrolipoyllysine (R02570, EC 2.3.1.61). Catalysed by 2-oxoglutarate dehydrogenase E2 component (dihydrolipoamide succinyltransferase): L2B795_00057, L2B795_00415.
Step 3: Enzyme N6-(dihydrolipoyl)lysine <=> Enzyme N6-(lipoyl)lysine. Enzyme N6-(dihydrolipoyl)lysine + NAD+ <=> Enzyme N6-(lipoyl)lysine + NADH + H+ (R07618, EC 1.8.1.4). Catalysed by dihydrolipoyl dehydrogenase: L2B795_00585.
Step 4: Succinyl-CoA <=> Succinate. ATP + Succinate + CoA <=> ADP + Orthophosphate + Succinyl-CoA (R00405, EC 6.2.1.5). Catalysed by succinyl-CoA synthetase alpha subunit: L2B795_00875; succinyl-CoA synthetase beta subunit: L2B795_00874.
Step 5: Succinate <=> Fumarate. Quinone + Succinate <=> Hydroquinone + Fumarate (R02164, EC 1.3.5.1). Catalysed by succinate dehydrogenase flavoprotein subunit: L2B795_00620; succinate dehydrogenase iron-sulfur subunit: L2B795_00619; succinate dehydrogenase cytochrome b subunit: L2B795_00621.
Step 6: Fumarate <=> (S)-Malate. (S)-Malate <=> Fumarate + H2O (R01082, EC 4.2.1.2). Catalysed by fumarate hydratase, class II: L2B795_00912.
Step 7: (S)-Malate <=> Oxaloacetate. (S)-Malate + NAD+ <=> Oxaloacetate + NADH + H+ (R00342, EC 1.1.1.37). Catalysed by malate dehydrogenase: L2B795_00390.

Reaction sequence 10 (genes listed for only part of it)
Step 1: Acetyl-CoA <=> Malonyl-CoA. ATP + Acetyl-CoA + HCO3- <=> ADP + Orthophosphate + Malonyl-CoA (R00742, EC 6.4.1.2). Catalysed by acetyl-CoA carboxylase, biotin carboxylase subunit: L2B795_00126; acetyl-CoA carboxylase carboxyl transferase subunit alpha: L2B795_00271; acetyl-CoA carboxylase carboxyl transferase subunit beta: L2B795_00299; acetyl-CoA carboxylase biotin carboxyl carrier protein: L2B795_00125.
Step 2: Malonyl-CoA <=> Malonyl-[acyl-carrier protein]. Malonyl-CoA + Acyl-carrier protein <=> CoA + Malonyl-[acyl-carrier protein] (R01626, EC 2.3.1.39). Catalysed by [acyl-carrier-protein] S-malonyltransferase: L2B795_00244.
Step 3: From the substrate of step 1: Acetyl-CoA <=> Acetyl-[acyl-carrier protein]. Reaction R01624. No gene is listed for this step.
Step 4: Acetyl-[acyl-carrier protein] + Malonyl-[acyl-carrier protein] <=> Acetoacetyl-[acp]. Reaction R04355 (L2B795_00818), as in step 1 of reaction sequence 1.
* Alternative to steps 3-4: Acetyl-CoA + Malonyl-[acyl-carrier protein] <=> Acetoacetyl-[acp]. Acetyl-CoA + Malonyl-[acyl-carrier protein] <=> Acetoacetyl-[acp] + CoA + CO2 (R10707, EC 2.3.1.180). Catalysed by 3-oxoacyl-[acyl-carrier-protein] synthase III: L2B795_00245.

Reaction sequence 11
Step 1: D-Fructose 6-phosphate <=> D-Glucosamine 6-phosphate. L-Glutamine + D-Fructose 6-phosphate <=> L-Glutamate + D-Glucosamine 6-phosphate (R00768, EC 2.6.1.16). Catalysed by glutamine---fructose-6-phosphate transaminase (isomerizing): L2B795_00868.
Step 2: D-Glucosamine 6-phosphate <=> alpha-D-Glucosamine 1-phosphate. alpha-D-Glucosamine 1-phosphate <=> D-Glucosamine 6-phosphate (R02060, EC 5.4.2.10). Catalysed by phosphoglucosamine mutase: L2B795_00867.
Step 3: alpha-D-Glucosamine 1-phosphate <=> N-Acetyl-alpha-D-glucosamine 1-phosphate. Acetyl-CoA + alpha-D-Glucosamine 1-phosphate <=> CoA + N-Acetyl-alpha-D-glucosamine 1-phosphate (R05332, EC 2.3.1.157). Catalysed by glucosamine-1-phosphate N-acetyltransferase: L2B795_00660.
Step 4: N-Acetyl-alpha-D-glucosamine 1-phosphate <=> UDP-N-acetyl-alpha-D-glucosamine. UTP + N-Acetyl-alpha-D-glucosamine 1-phosphate <=> Diphosphate + UDP-N-acetyl-alpha-D-glucosamine (R00416, EC 2.7.7.23). Catalysed by UDP-N-acetylglucosamine/UDP-N-acetylgalactosamine diphosphorylase: L2B795_00755.

Reaction sequence 12
Step 1: Phosphatidate <=> CDP-diacylglycerol. CTP + Phosphatidate <=> Diphosphate + CDP-diacylglycerol (R01799, EC 2.7.7.41). Catalysed by phosphatidate cytidylyltransferase: L2B795_00471.
Step 2: CDP-diacylglycerol <=> Phosphatidylserine. CDP-diacylglycerol + L-Serine <=> CMP + Phosphatidylserine (R01800, EC 2.7.8.8). Catalysed by CDP-diacylglycerol---serine O-phosphatidyltransferase: L2B795_00879.
Step 3: Phosphatidylserine <=> Phosphatidylethanolamine. Phosphatidylserine <=> Phosphatidylethanolamine + CO2 (R02055, EC 4.1.1.65). Catalysed by phosphatidylserine decarboxylase: L2B795_00738.

Reaction sequence 13 (genes listed for only part of it)
Step 1: D-Glucose 1-phosphate <=> UDP-glucose. Reaction R00289. No gene is listed for this step.
Step 2: UDP-glucose <=> Amylose. Reaction R00292. No gene is listed for this step.
Step 3: From the substrate of step 1: D-Glucose 1-phosphate <=> ADP-glucose. ATP + D-Glucose 1-phosphate <=> Diphosphate + ADP-glucose (R00948, EC 2.7.7.27). Catalysed by glucose-1-phosphate adenylyltransferase: L2B795_00514.
Step 4: ADP-glucose <=> Amylose. ADP-glucose + Amylose <=> ADP + Amylose (R02421, EC 2.4.1.21). Catalysed by starch synthase: L2B795_00846.
Step 5: Amylose <=> Starch (R02110, EC 2.4.1.18). Catalysed by 1,4-alpha-glucan branching enzyme: L2B795_00925.

Reaction sequence 14 (genes listed for only part of it)
Step 1: CO2 + D-Ribulose 1,5-bisphosphate <=> 3-Phospho-D-glycerate. Reaction R00024. No gene is listed for this step.
Step 2: 3-Phospho-D-glycerate <=> 3-Phospho-D-glyceroyl phosphate. Reaction R01512 (L2B795_00732), as in step 3 of reaction sequence 7.
Step 3: 3-Phospho-D-glyceroyl phosphate <=> D-Glyceraldehyde 3-phosphate. Reaction R01061 (L2B795_00532), as in step 2 of reaction sequence 7.
Step 4: D-Glyceraldehyde 3-phosphate <=> Glycerone phosphate. Reaction R01015 (L2B795_00338), as in step 1 of reaction sequence 7.
Step 5: D-Glyceraldehyde 3-phosphate + Glycerone phosphate <=> D-Fructose 1,6-bisphosphate. D-Fructose 1,6-bisphosphate <=> Glycerone phosphate + D-Glyceraldehyde 3-phosphate (R01068, EC 4.1.2.13). Catalysed by fructose-bisphosphate aldolase, class I: L2B795_00219.
Step 6: D-Fructose 1,6-bisphosphate <=> D-Fructose 6-phosphate. Reaction R00762. No gene is listed for this step.
Step 7: D-Fructose 6-phosphate + D-Glyceraldehyde 3-phosphate <=> D-Erythrose 4-phosphate + D-Xylulose 5-phosphate. Reaction R01067 (L2B795_00797), as in step 8 of reaction sequence 2.
Step 8: D-Erythrose 4-phosphate + Glycerone phosphate <=> Sedoheptulose 1,7-bisphosphate. Sedoheptulose 1,7-bisphosphate <=> Glycerone phosphate + D-Erythrose 4-phosphate (R01829, EC 4.1.2.13). Catalysed by fructose-bisphosphate aldolase, class I: L2B795_00219.
Step 9: From the product of step 7: D-Erythrose 4-phosphate + D-Fructose 6-phosphate <=> Sedoheptulose 7-phosphate + D-Glyceraldehyde 3-phosphate. Reaction R08575 (L2B795_00319), as in step 7 of reaction sequence 2.
Step 10: From the product of step 8: Sedoheptulose 1,7-bisphosphate <=> Sedoheptulose 7-phosphate. Reaction R01845. No gene is listed for this step.
Step 11: Sedoheptulose 7-phosphate + D-Glyceraldehyde 3-phosphate <=> D-Ribose 5-phosphate + D-Xylulose 5-phosphate. Reaction R01641 (L2B795_00797), as in step 6 of reaction sequence 2.
Step 12: D-Ribose 5-phosphate <=> D-Ribulose 5-phosphate. Reaction R01056 (L2B795_00217), as in step 5 of reaction sequence 2.

The pathway described above: Metabolic pathways - Chlamydia trachomatis L2b/795
KEGG pathway ctlb01100
Class: Pathway map
